A KEGG organism pathway
Organism: Yersinia enterocolitica (type O:5) YE53/03 (Prokaryotes > Bacteria > Enterobacteria > Yersinia)
Genes are placed on KEGG's reference pathway by orthology. The organism may not use every step.

[Genes]
- nth (YE5303_18371): endonuclease III [K10773; EC 3.2.2.-, 4.2.99.18]
- ung (YE5303_07591): putative uracil-DNA glycosylase [K03648; EC 3.2.2.27]
- mutB (YE5303_04261): A/G-specific adenine glycosylase [K03575; EC 3.2.2.31]
- fpg (YE5303_42811): formamidopyrimidine-DNA glycosylase [K10563; EC 3.2.2.23, 4.2.99.18]
- YE5303_23191: putative glycosidase [K01247; EC 3.2.2.21]
- tag (YE5303_40061): DNA-3-methyladenine glycosylase [K01246; EC 3.2.2.20]
- xthA (YE5303_17581): exodeoxyribonuclease III [K01142; EC 3.1.11.2]
- nfo (YE5303_13041): endonuclease IV [K01151; EC 3.1.21.2]
- polA (YE5303_43301): DNA polymerase I [K02335; EC 2.7.7.7]
- recJ (YE5303_04851): single-stranded-DNA-specific exonuclease [K07462; EC 3.1.-.-]
- dnaL (YE5303_09681): DNA ligase [K01972; EC 6.5.1.2]
- YE5303_43071: putative DNA ligase [K01972; EC 6.5.1.2]

The pathway described above: Base excision repair - Yersinia enterocolitica (type O:5) YE53/03
KEGG pathway yee03410
Class: Genetic Information Processing > Replication and repair
